Biosynthesis of cofactors - Francisella salimarina
KEGG pathway fsr01240
Organism: Francisella salimarina (Prokaryotes > Bacteria > other Gammaproteobacteria > Francisella)
Genes are placed on KEGG's reference pathway by orthology. The organism may not use every step.
Class: Pathway map

Pyrimidine ribonucleotide biosynthesis, UMP => UDP/UTP,CDP/CTP (module M00052, complete in this genome):
1) UMP <=> UDP. ATP + UMP <=> ADP + UDP (R00158, EC 2.7.4.22). Catalysed by uridylate kinase: pyrH (KQR59_01090).
2) UDP <=> UTP. ATP + UDP <=> ADP + UTP (R00156, EC 2.7.4.6). Catalysed by nucleoside-diphosphate kinase: ndk (KQR59_01335).
3) UTP => CTP. ATP + UTP + Ammonia <=> ADP + Orthophosphate + CTP (R00571, EC 6.3.4.2). Catalysed by CTP synthase: KQR59_01330. Alternatively: ATP + UTP + L-Glutamine + H2O <=> ADP + Orthophosphate + CTP + L-Glutamate (R00573, EC 6.3.4.2). Catalysed by CTP synthase: KQR59_01330.
4) CTP <=> CDP. ATP + CDP <=> ADP + CTP (R00570, EC 2.7.4.6). Catalysed by nucleoside-diphosphate kinase: ndk.

Coenzyme A biosynthesis, pantothenate => CoA (module M00120, complete in this genome):
1) Pantothenate => D-4'-Phosphopantothenate. ATP + Pantothenate <=> ADP + D-4'-Phosphopantothenate (R03018, EC 2.7.1.33). Catalysed by type III pantothenate kinase: KQR59_06960, KQR59_08430.
2) D-4'-Phosphopantothenate => (R)-4'-Phosphopantothenoyl-L-cysteine. CTP + D-4'-Phosphopantothenate + L-Cysteine <=> CMP + Diphosphate + (R)-4'-Phosphopantothenoyl-L-cysteine (R04231, EC 6.3.2.5). Catalysed by phosphopantothenoylcysteine decarboxylase / phosphopantothenate---cysteine ligase: coaBC (KQR59_05545).
3) (R)-4'-Phosphopantothenoyl-L-cysteine => Pantetheine 4'-phosphate. (R)-4'-Phosphopantothenoyl-L-cysteine <=> Pantetheine 4'-phosphate + CO2 (R03269, EC 4.1.1.36). Catalysed by phosphopantothenoylcysteine decarboxylase / phosphopantothenate---cysteine ligase: coaBC.
4) Pantetheine 4'-phosphate => Dephospho-CoA. ATP + Pantetheine 4'-phosphate <=> Diphosphate + Dephospho-CoA (R03035, EC 2.7.7.3). Catalysed by pantetheine-phosphate adenylyltransferase: coaD (KQR59_03480).
5) Dephospho-CoA => CoA. ATP + Dephospho-CoA <=> ADP + CoA (R00130, EC 2.7.1.24). Catalysed by dephospho-CoA kinase: coaE (KQR59_07765).

Biotin biosynthesis, pimeloyl-ACP/CoA => biotin (module M00123, complete in this genome):
1) Pimeloyl-[acyl-carrier protein] => 8-Amino-7-oxononanoate. Pimeloyl-[acyl-carrier protein] + L-Alanine <=> 8-Amino-7-oxononanoate + Acyl-carrier protein + CO2 (R10124, EC 2.3.1.47). Catalysed by 8-amino-7-oxononanoate synthase: KQR59_05120.
2) New starting compound: Pimeloyl-CoA => 8-Amino-7-oxononanoate. Pimeloyl-CoA + L-Alanine <=> 8-Amino-7-oxononanoate + CoA + CO2 (R03210, EC 2.3.1.47). Catalysed by 8-amino-7-oxononanoate synthase: KQR59_05120.
3) 8-Amino-7-oxononanoate => 7,8-Diaminononanoate. S-Adenosyl-L-methionine + 8-Amino-7-oxononanoate <=> S-Adenosyl-4-methylthio-2-oxobutanoate + 7,8-Diaminononanoate (R03231, EC 2.6.1.62). Catalysed by adenosylmethionine---8-amino-7-oxononanoate aminotransferase: bioA (KQR59_05110).
4) 7,8-Diaminononanoate => Dethiobiotin. ATP + 7,8-Diaminononanoate + CO2 <=> ADP + Orthophosphate + Dethiobiotin (R03182, EC 6.3.3.3). Catalysed by dethiobiotin synthetase: bioD (KQR59_05130).
5) Dethiobiotin => Biotin. Dethiobiotin + Sulfur donor + 2 S-Adenosyl-L-methionine + 2 e- + 2 H+ <=> Biotin + 2 L-Methionine + 2 5'-Deoxyadenosine (R01078, EC 2.8.1.6). Catalysed by biotin synthase: bioB (KQR59_05115).

Adenine ribonucleotide biosynthesis, IMP => ADP,ATP (module M00049, complete in this genome):
1) IMP => N6-(1,2-Dicarboxyethyl)-AMP. GTP + IMP + L-Aspartate <=> GDP + Orthophosphate + N6-(1,2-Dicarboxyethyl)-AMP (R01135, EC 6.3.4.4). Catalysed by adenylosuccinate synthase: KQR59_00850.
2) N6-(1,2-Dicarboxyethyl)-AMP => AMP. N6-(1,2-Dicarboxyethyl)-AMP <=> Fumarate + AMP (R01083, EC 4.3.2.2). Catalysed by adenylosuccinate lyase: purB (KQR59_08905).
3) AMP => ADP. ATP + AMP <=> 2 ADP (R00127, EC 2.7.4.3). Catalysed by adenylate kinase: adk (KQR59_05615).
4) ADP => ATP. ATP + NDP <=> ADP + Nucleoside triphosphate (R00331, EC 2.7.4.6). Catalysed by nucleoside-diphosphate kinase: ndk.

Lipoic acid biosynthesis, plants and bacteria, octanoyl-ACP => dihydrolipoyl-E2/H (module M00881, complete in this genome):
1) Octanoyl-[acp] => [Lipoyl-carrier protein E2]-N6-octanoyl-L-lysine. Octanoyl-[acp] + Lipoyl-carrier protein E2 <=> [Lipoyl-carrier protein E2]-N6-octanoyl-L-lysine + Acyl-carrier protein (R12427, EC 2.3.1.181). Catalysed by lipoyl(octanoyl) transferase: lipB (KQR59_04620).
2) [Lipoyl-carrier protein E2]-N6-octanoyl-L-lysine => Enzyme N6-(dihydrolipoyl)lysine. [Lipoyl-carrier protein E2]-N6-octanoyl-L-lysine + [Fe-S] cluster scaffold protein carrying a [4Fe-4S]2+ cluster + 2 S-Adenosyl-L-methionine + 2 Reduced [2Fe-2S] ferredoxin + 8 H+ <=> Enzyme N6-(dihydrolipoyl)lysine + [Fe-S] cluster scaffold protein + 2 Hydrogen sulfide + 4 Fe2+ + 2 L-Methionine + 2 5'-Deoxyadenosine + 2 Oxidized [2Fe-2S] ferredoxin (R12423, EC 2.8.1.8). Catalysed by lipoyl synthase: lipA (KQR59_03805).
3) From the substrate of step 1: Octanoyl-[acp] => [Glycine cleavage system H]-N6-octanoyl-L-lysine. Octanoyl-[acp] + Glycine cleavage system H <=> [Glycine cleavage system H]-N6-octanoyl-L-lysine + Acyl-carrier protein (R12428, EC 2.3.1.181). Catalysed by lipoyl(octanoyl) transferase: lipB.
4) [Glycine cleavage system H]-N6-octanoyl-L-lysine => Dihydrolipoylprotein. [Glycine cleavage system H]-N6-octanoyl-L-lysine + [Fe-S] cluster scaffold protein carrying a [4Fe-4S]2+ cluster + 2 S-Adenosyl-L-methionine + 2 Reduced [2Fe-2S] ferredoxin + 8 H+ <=> Dihydrolipoylprotein + [Fe-S] cluster scaffold protein + 2 Hydrogen sulfide + 4 Fe2+ + 2 L-Methionine + 2 5'-Deoxyadenosine + 2 Oxidized [2Fe-2S] ferredoxin (R12424, EC 2.8.1.8). Catalysed by lipoyl synthase: lipA.

Glutathione biosynthesis, glutamate => glutathione (module M00118, complete in this genome):
1) L-Glutamate => gamma-L-Glutamyl-L-cysteine. ATP + L-Glutamate + L-Cysteine <=> ADP + Orthophosphate + gamma-L-Glutamyl-L-cysteine (R00894, EC 6.3.2.2). Catalysed by glutamate---cysteine ligase: gshA (KQR59_01365).
2) gamma-L-Glutamyl-L-cysteine => Glutathione. ATP + gamma-L-Glutamyl-L-cysteine + Glycine <=> ADP + Orthophosphate + Glutathione (R00497, EC 6.3.2.3). Catalysed by glutathione synthase: gshB (KQR59_05185).

Heme biosynthesis, plants and bacteria, glutamate => heme (module M00121, partly present):
1) L-Glutamate => L-Glutamyl-tRNA(Glu). tRNA(Glu) + L-Glutamate + ATP <=> L-Glutamyl-tRNA(Glu) + Diphosphate + AMP (R05578, EC 6.1.1.17). Catalysed by glutamyl-tRNA synthetase: gltX (KQR59_01055).
2) L-Glutamyl-tRNA(Glu) => (S)-4-Amino-5-oxopentanoate. L-Glutamyl-tRNA(Glu) + NADPH + H+ <=> (S)-4-Amino-5-oxopentanoate + tRNA(Glu) + NADP+ (R04109, EC 1.2.1.70). Catalysed by glutamyl-tRNA reductase: KQR59_08155.
3) (S)-4-Amino-5-oxopentanoate => 5-Aminolevulinate. 5-Aminolevulinate <=> (S)-4-Amino-5-oxopentanoate (R02272, EC 5.4.3.8). Catalysed by glutamate-1-semialdehyde 2,1-aminomutase: hemL (KQR59_05180).
4) 5-Aminolevulinate => Porphobilinogen. 2 5-Aminolevulinate <=> Porphobilinogen + 2 H2O (R00036, EC 4.2.1.24). Catalysed by porphobilinogen synthase: hemB (KQR59_09335).
5) Porphobilinogen => Hydroxymethylbilane. 4 Porphobilinogen + H2O <=> Hydroxymethylbilane + 4 Ammonia (R00084, EC 2.5.1.61). Catalysed by hydroxymethylbilane synthase: hemC (KQR59_00630).
6) Hydroxymethylbilane => Uroporphyrinogen III. Hydroxymethylbilane <=> Uroporphyrinogen III + H2O (R03165, EC 4.2.1.75). Catalysed by uroporphyrinogen-III synthase: KQR59_07055.
7) Uroporphyrinogen III => Coproporphyrinogen III. Uroporphyrinogen III <=> Coproporphyrinogen III + 4 CO2 (R03197, EC 4.1.1.37). Catalysed by uroporphyrinogen decarboxylase: hemE (KQR59_08735).
8) Coproporphyrinogen III => Protoporphyrinogen IX. Coproporphyrinogen III + Oxygen <=> Protoporphyrinogen IX + 2 CO2 + 2 H2O (R03220, EC 1.3.3.3). Catalysed by coproporphyrinogen III oxidase: hemF (KQR59_05315).
9) Protoporphyrinogen IX => Protoporphyrin. Reaction R03222 or R09489 or R12605. No gene is listed for this step.
10) Protoporphyrin => Heme. Protoporphyrin + Fe2+ <=> Heme + 2 H+ (R00310, EC 4.98.1.1). Catalysed by protoporphyrin/coproporphyrin ferrochelatase: hemH (KQR59_05525).

Pimeloyl-ACP biosynthesis, BioC-BioH pathway, malonyl-ACP => pimeloyl-ACP (module M00572, partly present):
1) Malonyl-[acyl-carrier protein] => Malonyl-[acp] methyl ester. S-Adenosyl-L-methionine + Malonyl-[acyl-carrier protein] <=> S-Adenosyl-L-homocysteine + Malonyl-[acp] methyl ester (R09543, EC 2.1.1.197). Catalysed by malonyl-CoA O-methyltransferase: KQR59_02190, KQR59_05125.
2) Malonyl-[acp] methyl ester => 3-Ketoglutaryl-[acp] methyl ester. Malonyl-[acp] methyl ester + Malonyl-[acyl-carrier protein] <=> 3-Ketoglutaryl-[acp] methyl ester + CO2 + Acyl-carrier protein (R10115, EC 2.3.1.179, 2.3.1.41). Catalysed by 3-oxoacyl-[acyl-carrier-protein] synthase I: KQR59_08055; 3-oxoacyl-[acyl-carrier-protein] synthase II: fabF (KQR59_06885), KQR59_08040.
3) 3-Ketoglutaryl-[acp] methyl ester => 3-Hydroxyglutaryl-[acp] methyl ester. 3-Ketoglutaryl-[acp] methyl ester + NADPH + H+ <=> 3-Hydroxyglutaryl-[acp] methyl ester + NADP+ (R10116, EC 1.1.1.100). Catalysed by 3-oxoacyl-[acyl-carrier protein] reductase: fabG (KQR59_06875), fabG (KQR59_08045).
4) 3-Hydroxyglutaryl-[acp] methyl ester => Enoylglutaryl-[acp] methyl ester. 3-Hydroxyglutaryl-[acp] methyl ester <=> Enoylglutaryl-[acp] methyl ester + H2O (R10117, EC 4.2.1.59). Catalysed by 3-hydroxyacyl-[acyl-carrier-protein] dehydratase: fabZ (KQR59_07700), KQR59_08090.
5) Enoylglutaryl-[acp] methyl ester => Glutaryl-[acp] methyl ester. Enoylglutaryl-[acp] methyl ester + NADPH + H+ <=> Glutaryl-[acp] methyl ester + NADP+ (R10118, EC 1.3.1.10). Catalysed by enoyl-[acyl-carrier protein] reductase I: KQR59_06285.
6) Glutaryl-[acp] methyl ester => 3-Ketopimeloyl-[acp] methyl ester. Glutaryl-[acp] methyl ester + Malonyl-[acyl-carrier protein] <=> 3-Ketopimeloyl-[acp] methyl ester + CO2 + Acyl-carrier protein (R10119, EC 2.3.1.179, 2.3.1.41). Catalysed by 3-oxoacyl-[acyl-carrier-protein] synthase I: KQR59_08055; 3-oxoacyl-[acyl-carrier-protein] synthase II: fabF, KQR59_08040.
7) 3-Ketopimeloyl-[acp] methyl ester => 3-Hydroxypimeloyl-[acp] methyl ester. 3-Ketopimeloyl-[acp] methyl ester + NADPH + H+ <=> 3-Hydroxypimeloyl-[acp] methyl ester + NADP+ (R10120, EC 1.1.1.100). Catalysed by 3-oxoacyl-[acyl-carrier protein] reductase: fabG.
8) 3-Hydroxypimeloyl-[acp] methyl ester => Enoylpimeloyl-[acp] methyl ester. 3-Hydroxypimeloyl-[acp] methyl ester <=> Enoylpimeloyl-[acp] methyl ester + H2O (R10121, EC 4.2.1.59). Catalysed by 3-hydroxyacyl-[acyl-carrier-protein] dehydratase: fabZ, KQR59_08090.
9) Enoylpimeloyl-[acp] methyl ester => Pimeloyl-[acyl-carrier protein] methyl ester. Enoylpimeloyl-[acp] methyl ester + NADPH + H+ <=> Pimeloyl-[acyl-carrier protein] methyl ester + NADP+ (R10122, EC 1.3.1.10). Catalysed by enoyl-[acyl-carrier protein] reductase I: KQR59_06285.
10) Pimeloyl-[acyl-carrier protein] methyl ester => Pimeloyl-[acyl-carrier protein]. Reaction R09725. No gene is listed for this step.

Riboflavin biosynthesis, plants and bacteria, GTP => riboflavin/FMN/FAD (module M00125, partly present):
1) GTP => 2,5-Diamino-6-(5-phospho-D-ribosylamino)pyrimidin-4(3H)-one. GTP + 4 H2O <=> Formate + 2,5-Diamino-6-(5-phospho-D-ribosylamino)pyrimidin-4(3H)-one + 2 Orthophosphate (R00425, EC 3.5.4.25). Catalysed by 3,4-dihydroxy 2-butanone 4-phosphate synthase / GTP cyclohydrolase II: ribB (KQR59_00505).
2) 2,5-Diamino-6-(5-phospho-D-ribosylamino)pyrimidin-4(3H)-one => 5-Amino-6-(5'-phosphoribosylamino)uracil. 2,5-Diamino-6-(5-phospho-D-ribosylamino)pyrimidin-4(3H)-one + H2O <=> 5-Amino-6-(5'-phosphoribosylamino)uracil + Ammonia (R03459, EC 3.5.4.26). Catalysed by diaminohydroxyphosphoribosylaminopyrimidine deaminase / 5-amino-6-(5-phosphoribosylamino)uracil reductase: ribD (KQR59_00515).
3) 5-Amino-6-(5'-phosphoribosylamino)uracil => 5-Amino-6-(5'-phospho-D-ribitylamino)uracil. 5-Amino-6-(5'-phospho-D-ribitylamino)uracil + NADP+ <=> 5-Amino-6-(5'-phosphoribosylamino)uracil + NADPH + H+ (R03458, EC 1.1.1.193). Catalysed by diaminohydroxyphosphoribosylaminopyrimidine deaminase / 5-amino-6-(5-phosphoribosylamino)uracil reductase: ribD.
4) 5-Amino-6-(5'-phospho-D-ribitylamino)uracil => 5-Amino-6-(1-D-ribitylamino)uracil. Reaction R07280. No gene is listed for this step.
5) New starting compound: D-Ribulose 5-phosphate => L-3,4-Dihydroxybutan-2-one 4-phosphate. D-Ribulose 5-phosphate <=> L-3,4-Dihydroxybutan-2-one 4-phosphate + Formate (R07281, EC 4.1.99.12). Catalysed by 3,4-dihydroxy 2-butanone 4-phosphate synthase / GTP cyclohydrolase II: ribB.
6) 5-Amino-6-(1-D-ribitylamino)uracil + L-3,4-Dihydroxybutan-2-one 4-phosphate => 6,7-Dimethyl-8-(D-ribityl)lumazine. 5-Amino-6-(1-D-ribitylamino)uracil + L-3,4-Dihydroxybutan-2-one 4-phosphate <=> 6,7-Dimethyl-8-(D-ribityl)lumazine + 2 H2O + Orthophosphate (R04457, EC 2.5.1.78). Catalysed by 6,7-dimethyl-8-ribityllumazine synthase: ribH (KQR59_00500).
7) 6,7-Dimethyl-8-(D-ribityl)lumazine => Riboflavin. 2 6,7-Dimethyl-8-(D-ribityl)lumazine <=> Riboflavin + 5-Amino-6-(1-D-ribitylamino)uracil (R00066, EC 2.5.1.9). Catalysed by riboflavin synthase: KQR59_00510.
8) Riboflavin => FMN. ATP + Riboflavin <=> ADP + FMN (R00549, EC 2.7.1.26). Catalysed by riboflavin kinase / FMN adenylyltransferase: ribF (KQR59_02150).
9) FMN => FAD. ATP + FMN <=> Diphosphate + FAD (R00161, EC 2.7.7.2). Catalysed by riboflavin kinase / FMN adenylyltransferase: ribF.

Ubiquinone biosynthesis, prokaryotes, chorismate (+ polyprenyl-PP) => ubiquinol (module M00117, partly present):
1) Chorismate <=> 4-Hydroxybenzoate. 4-Hydroxybenzoate + Pyruvate <=> Chorismate (R01302, EC 4.1.3.40). Catalysed by chorismate lyase: KQR59_01860.
2) 4-Hydroxybenzoate + all-trans-Polyprenyl diphosphate => 4-Hydroxy-3-polyprenylbenzoate. all-trans-Polyprenyl diphosphate + 4-Hydroxybenzoate <=> 4-Hydroxy-3-polyprenylbenzoate + Diphosphate (R05000, EC 2.5.1.39). Catalysed by 4-hydroxybenzoate polyprenyltransferase: ubiA (KQR59_01855).
3) 4-Hydroxy-3-polyprenylbenzoate => 2-Polyprenylphenol. Reaction R04985. No gene is listed for this step.
4) 2-Polyprenylphenol => 2-Polyprenyl-6-hydroxyphenol. 2-Polyprenylphenol + NADPH + H+ + Oxygen <=> 2-Polyprenyl-6-hydroxyphenol + NADP+ + H2O (R08768, EC 1.14.13.240). Catalysed by 2-polyprenylphenol 6-hydroxylase: KQR59_06360.
5) 2-Polyprenyl-6-hydroxyphenol => 2-Polyprenyl-6-methoxyphenol. 2-Polyprenyl-6-hydroxyphenol + S-Adenosyl-L-methionine <=> 2-Polyprenyl-6-methoxyphenol + S-Adenosyl-L-homocysteine (R08769, EC 2.1.1.222). Catalysed by 2-polyprenyl-6-hydroxyphenyl methylase / 3-demethylubiquinone-9 3-methyltransferase: ubiG (KQR59_01590).
6) 2-Polyprenyl-6-methoxyphenol => 2-Methoxy-6-all-trans-polyprenyl-1,4-benzoquinol. 2-Polyprenyl-6-methoxyphenol + Oxygen <=> 2-Methoxy-6-all-trans-polyprenyl-1,4-benzoquinol + H2O (R12658, EC 1.14.13.-). Catalysed by 2-octaprenyl-6-methoxyphenol hydroxylase: KQR59_06365.
7) 2-Methoxy-6-all-trans-polyprenyl-1,4-benzoquinol => 5-Methoxy-2-methyl-3-(all-trans-polyprenyl)benzene-1,4-diol. S-Adenosyl-L-methionine + 2-Methoxy-6-all-trans-polyprenyl-1,4-benzoquinol <=> S-Adenosyl-L-homocysteine + 5-Methoxy-2-methyl-3-(all-trans-polyprenyl)benzene-1,4-diol (R09737, EC 2.1.1.201). Catalysed by demethylmenaquinone methyltransferase / 2-methoxy-6-polyprenyl-1,4-benzoquinol methylase: ubiE (KQR59_02215).
8) 5-Methoxy-2-methyl-3-(all-trans-polyprenyl)benzene-1,4-diol => 3-Demethylubiquinol. 5-Methoxy-2-methyl-3-(all-trans-polyprenyl)benzene-1,4-diol + Reduced acceptor + Oxygen <=> 3-Demethylubiquinol + Acceptor + H2O (R12067, EC 1.14.99.60). Catalysed by 3-demethoxyubiquinol 3-hydroxylase: coq7 (KQR59_05435).
9) 3-Demethylubiquinol => Ubiquinol. S-Adenosyl-L-methionine + 3-Demethylubiquinol <=> S-Adenosyl-L-homocysteine + Ubiquinol (R12657, EC 2.1.1.64). Catalysed by 2-polyprenyl-6-hydroxyphenyl methylase / 3-demethylubiquinone-9 3-methyltransferase: ubiG.

Tetrahydrofolate biosynthesis, mediated by ribA and trpF, GTP => THF (module M00840, partly present):
1) GTP => 2,5-Diamino-6-(5-phospho-D-ribosylamino)pyrimidin-4(3H)-one. Reaction R00425 (ribB), as in step 1 of module M00125.
2) 2,5-Diamino-6-(5-phospho-D-ribosylamino)pyrimidin-4(3H)-one => Dihydroneopterin phosphate. Reaction R11072. No gene is listed for this step.
3) Dihydroneopterin phosphate => 7,8-Dihydroneopterin. Reaction R04621. No gene is listed for this step.
4) 7,8-Dihydroneopterin => 6-(Hydroxymethyl)-7,8-dihydropterin. 7,8-Dihydroneopterin <=> Glycolaldehyde + 6-(Hydroxymethyl)-7,8-dihydropterin (R03504, EC 4.1.2.25). Catalysed by 7,8-dihydroneopterin aldolase/epimerase/oxygenase: KQR59_05090.
5) 6-(Hydroxymethyl)-7,8-dihydropterin => 6-Hydroxymethyl-7,8-dihydropterin diphosphate. ATP + 6-(Hydroxymethyl)-7,8-dihydropterin <=> AMP + 6-Hydroxymethyl-7,8-dihydropterin diphosphate (R03503, EC 2.7.6.3). Catalysed by 2-amino-4-hydroxy-6-hydroxymethyldihydropteridine diphosphokinase / dihydropteroate synthase: folP (KQR59_05095).
6) From the product of step 4: 6-(Hydroxymethyl)-7,8-dihydropterin => Dihydropteroate. 6-(Hydroxymethyl)-7,8-dihydropterin + 4-Aminobenzoate <=> Dihydropteroate + H2O (R03066, EC 2.5.1.15). Catalysed by 2-amino-4-hydroxy-6-hydroxymethyldihydropteridine diphosphokinase / dihydropteroate synthase: folP.
7) From the product of step 5: 6-Hydroxymethyl-7,8-dihydropterin diphosphate => Dihydropteroate. 6-Hydroxymethyl-7,8-dihydropterin diphosphate + 4-Aminobenzoate <=> Diphosphate + Dihydropteroate (R03067, EC 2.5.1.15). Catalysed by 2-amino-4-hydroxy-6-hydroxymethyldihydropteridine diphosphokinase / dihydropteroate synthase: folP.
8) Dihydropteroate => Dihydrofolate. ATP + Dihydropteroate + L-Glutamate <=> ADP + Orthophosphate + Dihydrofolate (R02237, EC 6.3.2.12, 6.3.2.17). Catalysed by dihydrofolate synthase / folylpolyglutamate synthase: KQR59_01345.
9) Dihydrofolate <=> Tetrahydrofolate. Tetrahydrofolate + NAD+ <=> Dihydrofolate + NADH + H+ (R00936, EC 1.5.1.3). Catalysed by dihydrofolate reductase: KQR59_01075. Alternatively: Tetrahydrofolate + NADP+ <=> Dihydrofolate + NADPH + H+ (R00939, EC 1.5.1.3). Catalysed by dihydrofolate reductase: KQR59_01075.

De novo pyrimidine biosynthesis, glutamine (+ PRPP) => UMP (module M00051, partly present):
1) L-Glutamine => Carbamoyl phosphate. 2 ATP + L-Glutamine + HCO3- + H2O <=> 2 ADP + Orthophosphate + L-Glutamate + Carbamoyl phosphate (R00575, EC 6.3.5.5). Catalysed by carbamoyl-phosphate synthase large subunit: carB (KQR59_00065); carbamoyl-phosphate synthase small subunit: carA (KQR59_00070).
2) Carbamoyl phosphate => N-Carbamoyl-L-aspartate. Carbamoyl phosphate + L-Aspartate <=> Orthophosphate + N-Carbamoyl-L-aspartate (R01397, EC 2.1.3.2). Catalysed by aspartate carbamoyltransferase catalytic subunit: pyrB (KQR59_00060).
3) N-Carbamoyl-L-aspartate => (S)-Dihydroorotate. (S)-Dihydroorotate + H2O <=> N-Carbamoyl-L-aspartate (R01993, EC 3.5.2.3). Catalysed by dihydroorotase: KQR59_00085.
4) (S)-Dihydroorotate => Orotate. (S)-Dihydroorotate + Quinone <=> Orotate + Hydroquinone (R01868, EC 1.3.5.2). Catalysed by dihydroorotate dehydrogenase: KQR59_00150.
5) Orotate + 5-Phospho-alpha-D-ribose 1-diphosphate => Orotidine 5'-phosphate. Orotidine 5'-phosphate + Diphosphate <=> Orotate + 5-Phospho-alpha-D-ribose 1-diphosphate (R01870, EC 2.4.2.10). Catalysed by orotate phosphoribosyltransferase: pyrE (KQR59_02615).
6) Orotidine 5'-phosphate => UMP. Orotidine 5'-phosphate <=> UMP + CO2 (R00965, EC 4.1.1.23). Catalysed by orotidine-5'-phosphate decarboxylase: pyrF (KQR59_00145).

NAD biosynthesis, aspartate => quinolinate => NAD (module M00115, partly present):
1) L-Aspartate => Iminoaspartate. L-Aspartate + Oxygen <=> Iminoaspartate + Hydrogen peroxide (R00481, EC 1.4.3.16). Catalysed by L-aspartate oxidase: nadB (KQR59_04320).
2) Iminoaspartate => Quinolinate. Quinolinate + 2 H2O + Orthophosphate <=> Iminoaspartate + Glycerone phosphate (R04292, EC 2.5.1.72). Catalysed by quinolinate synthase: nadA (KQR59_04310).
3) Quinolinate => Nicotinate D-ribonucleotide. Nicotinate D-ribonucleotide + Diphosphate + CO2 <=> Quinolinate + 5-Phospho-alpha-D-ribose 1-diphosphate (R03348, EC 2.4.2.19). Catalysed by nicotinate-nucleotide pyrophosphorylase (carboxylating): nadC (KQR59_04315).
4) Nicotinate D-ribonucleotide => Deamino-NAD+. Reaction R03005. No gene is listed for this step.
5) Deamino-NAD+ => NAD+. ATP + Deamino-NAD+ + Ammonia <=> AMP + Diphosphate + NAD+ (R00189, EC 6.3.1.5). Catalysed by NAD+ synthase: nadE (KQR59_06560).

Pantothenate biosynthesis, valine/L-aspartate => pantothenate (module M00119, partly present):
1) L-Valine <=> 3-Methyl-2-oxobutanoic acid. L-Valine + 2-Oxoglutarate <=> 3-Methyl-2-oxobutanoic acid + L-Glutamate (R01214, EC 2.6.1.42). Catalysed by branched-chain amino acid aminotransferase: KQR59_00215.
2) 3-Methyl-2-oxobutanoic acid => 2-Dehydropantoate. 5,10-Methylenetetrahydrofolate + 3-Methyl-2-oxobutanoic acid + H2O <=> Tetrahydrofolate + 2-Dehydropantoate (R01226, EC 2.1.2.11). Catalysed by 3-methyl-2-oxobutanoate hydroxymethyltransferase: panB (KQR59_06945).
3) 2-Dehydropantoate => (R)-Pantoate. Reaction R02472. No gene is listed for this step.
4) New starting compound: L-Aspartate => beta-Alanine. L-Aspartate <=> beta-Alanine + CO2 (R00489, EC 4.1.1.11). Catalysed by aspartate 1-decarboxylase: KQR59_06955.
5) (R)-Pantoate + beta-Alanine => Pantothenate. ATP + (R)-Pantoate + beta-Alanine <=> AMP + Diphosphate + Pantothenate (R02473, EC 6.3.2.1). Catalysed by pantoate--beta-alanine ligase: panC (KQR59_06950).

Thiamine biosynthesis, plants, AIR (+ NAD+) => TMP/thiamine/TPP (module M00897, partly present):
1) Glycine + NAD+ => ADP-5-ethyl-4-methylthiazole-2-carboxylate. Reaction R10685. No gene is listed for this step.
2) ADP-5-ethyl-4-methylthiazole-2-carboxylate => 2-(2-Carboxy-4-methylthiazol-5-yl)ethyl phosphate. Reaction R10711. No gene is listed for this step.
3) New starting compound: Aminoimidazole ribotide => 4-Amino-2-methyl-5-(phosphooxymethyl)pyrimidine. Aminoimidazole ribotide + S-Adenosyl-L-methionine <=> 4-Amino-2-methyl-5-(phosphooxymethyl)pyrimidine + 5'-Deoxyadenosine + L-Methionine + Formate + CO (R03472, EC 4.1.99.17). Catalysed by phosphomethylpyrimidine synthase: thiC (KQR59_05980).
4) 4-Amino-2-methyl-5-(phosphooxymethyl)pyrimidine => 4-Amino-5-hydroxymethyl-2-methylpyrimidine diphosphate. ATP + 4-Amino-2-methyl-5-(phosphooxymethyl)pyrimidine <=> ADP + 4-Amino-5-hydroxymethyl-2-methylpyrimidine diphosphate (R04509, EC 2.7.4.7). Catalysed by hydroxymethylpyrimidine kinase / phosphomethylpyrimidine kinase / thiamine-phosphate diphosphorylase: thiD (KQR59_05960).
5) 4-Amino-5-hydroxymethyl-2-methylpyrimidine diphosphate + 2-(2-Carboxy-4-methylthiazol-5-yl)ethyl phosphate => Thiamin monophosphate. 4-Amino-5-hydroxymethyl-2-methylpyrimidine diphosphate + 2-(2-Carboxy-4-methylthiazol-5-yl)ethyl phosphate <=> Thiamin monophosphate + Diphosphate + CO2 (R10712, EC 2.5.1.3). Catalysed by hydroxymethylpyrimidine kinase / phosphomethylpyrimidine kinase / thiamine-phosphate diphosphorylase: thiD.
6) Thiamin monophosphate => Thiamine. Reaction R02135. No gene is listed for this step.
7) Thiamine => Thiamin diphosphate. ATP + Thiamine <=> AMP + Thiamin diphosphate (R00619, EC 2.7.6.2). Catalysed by thiamine pyrophosphokinase: KQR59_03320.

C1-unit interconversion, prokaryotes (module M00140, partly present):
1) Tetrahydrofolate => 5,10-Methylenetetrahydrofolate. 5,10-Methylenetetrahydrofolate + Glycine + H2O <=> Tetrahydrofolate + L-Serine (R00945, EC 2.1.2.1). Catalysed by glycine hydroxymethyltransferase: KQR59_06475.
2) 5,10-Methylenetetrahydrofolate <=> 5,10-Methenyltetrahydrofolate. 5,10-Methylenetetrahydrofolate + NADP+ <=> 5,10-Methenyltetrahydrofolate + NADPH (R01220, EC 1.5.1.5). Catalysed by methylenetetrahydrofolate dehydrogenase (NADP+) / methenyltetrahydrofolate cyclohydrolase: folD (KQR59_02025).
3) 5,10-Methenyltetrahydrofolate <=> 10-Formyltetrahydrofolate. 5,10-Methenyltetrahydrofolate + H2O <=> 10-Formyltetrahydrofolate + H+ (R01655, EC 3.5.4.9). Catalysed by methylenetetrahydrofolate dehydrogenase (NADP+) / methenyltetrahydrofolate cyclohydrolase: folD.
4) 10-Formyltetrahydrofolate => Tetrahydrofolate. Reaction R00943. No gene is listed for this step.

Further reactions:
- 1-Deoxy-D-xylulose 5-phosphate + Iminoglycine + Thiocarboxy-[sulfur-carrier protein] => 2-[(2R,5Z)-2-Carboxy-4-methylthiazol-5(2H)-ylidene]ethyl phosphate. 1-Deoxy-D-xylulose 5-phosphate + Iminoglycine + Thiocarboxy-[sulfur-carrier protein] <=> 2-[(2R,5Z)-2-Carboxy-4-methylthiazol-5(2H)-ylidene]ethyl phosphate + Sulfur-carrier protein + 2 H2O (R10247, EC 2.8.1.10). Catalysed by thiazole synthase: KQR59_05965.
- Demethylmenaquinol => Menaquinol. Demethylmenaquinol + S-Adenosyl-L-methionine <=> Menaquinol + S-Adenosyl-L-homocysteine (R09736, EC 2.1.1.163). Catalysed by demethylmenaquinone methyltransferase / 2-methoxy-6-polyprenyl-1,4-benzoquinol methylase: ubiE.
- Coproporphyrin III => Fe-coproporphyrin III. Fe-coproporphyrin III + 2 H+ <=> Coproporphyrin III + Fe2+ (R11329, EC 4.99.1.9). Catalysed by protoporphyrin/coproporphyrin ferrochelatase: hemH.
- Glycine => Iminoglycine. Glycine + Oxygen <=> Iminoglycine + Hydrogen peroxide (R07463, EC 1.4.3.19). Catalysed by glycine oxidase: KQR59_05975.
- D-Fructose 6-phosphate => D-Mannose 6-phosphate. D-Mannose 6-phosphate <=> D-Fructose 6-phosphate (R00772, EC 5.3.1.8). Catalysed by mannose-6-phosphate isomerase: KQR59_01980.
- D-Glucose 1-phosphate => UDP-glucose. UTP + D-Glucose 1-phosphate <=> Diphosphate + UDP-glucose (R00289, EC 2.7.7.9). Catalysed by UTP--glucose-1-phosphate uridylyltransferase: galU (KQR59_04135).
- UDP-glucose => UDP-glucuronate. UDP-glucose + H2O + 2 NAD+ <=> UDP-glucuronate + 2 NADH + 2 H+ (R00286, EC 1.1.1.22). Catalysed by UDPglucose 6-dehydrogenase: KQR59_06190.
- 2-Oxo-3-hydroxy-4-phosphobutanoate <=> O-Phospho-4-hydroxy-L-threonine. O-Phospho-4-hydroxy-L-threonine + 2-Oxoglutarate <=> 2-Oxo-3-hydroxy-4-phosphobutanoate + L-Glutamate (R05085, EC 2.6.1.52). Catalysed by phosphoserine aminotransferase: serC (KQR59_05320).
- 6-Amino-6-deoxyfutalosine => Dehypoxanthine futalosine. 6-Amino-6-deoxyfutalosine + H2O <=> Dehypoxanthine futalosine + Adenine (R10668, EC 3.2.2.30). Catalysed by adenosylhomocysteine/aminodeoxyfutalosine nucleosidase: KQR59_02385.
- 8-Amino-7-(carboxyamino)nonanoate => Dethiobiotin. 8-Amino-7-(carboxyamino)nonanoate + ATP <=> Dethiobiotin + ADP + Orthophosphate (R12934, EC 6.3.3.3). Catalysed by dethiobiotin synthetase: bioD.
- D-Ribose 5-phosphate + D-Glyceraldehyde 3-phosphate + L-Glutamine => Pyridoxal phosphate. D-Ribose 5-phosphate + D-Glyceraldehyde 3-phosphate + L-Glutamine <=> Pyridoxal phosphate + L-Glutamate + 3 H2O + Orthophosphate (R10089, EC 4.3.3.6). Catalysed by pyridoxal 5'-phosphate synthase pdxS subunit: pdxS (KQR59_02940); pyridoxal 5'-phosphate synthase pdxT subunit: pdxT (KQR59_02945).
- Chorismate => 4-Amino-4-deoxychorismate. Chorismate + L-Glutamine <=> 4-Amino-4-deoxychorismate + L-Glutamate (R01716, EC 2.6.1.85). Catalysed by para-aminobenzoate synthetase / 4-amino-4-deoxychorismate lyase: KQR59_05080.
- 4-Amino-4-deoxychorismate => 4-Aminobenzoate. 4-Amino-4-deoxychorismate <=> 4-Aminobenzoate + Pyruvate (R05553, EC 4.1.3.38). Catalysed by para-aminobenzoate synthetase / 4-amino-4-deoxychorismate lyase: KQR59_05080.
- Phylloquinone => Phylloquinol. Phylloquinone + NADH + H+ <=> Phylloquinol + NAD+ (R03816, EC 1.6.5.2). Catalysed by NAD(P)H dehydrogenase (quinone): wrbA (KQR59_00890).
- GTP => 7,8-Dihydroneopterin 3'-triphosphate. GTP + H2O <=> 7,8-Dihydroneopterin 3'-triphosphate + Formate (R00424, EC 3.5.4.16). Catalysed by GTP cyclohydrolase IA: folE (KQR59_05040).
- 4-Methyl-5-(2-phosphooxyethyl)thiazole + 4-Amino-5-hydroxymethyl-2-methylpyrimidine diphosphate => Thiamin monophosphate. 4-Amino-5-hydroxymethyl-2-methylpyrimidine diphosphate + 4-Methyl-5-(2-phosphooxyethyl)thiazole <=> Diphosphate + Thiamin monophosphate (R03223, EC 2.5.1.3). Catalysed by hydroxymethylpyrimidine kinase / phosphomethylpyrimidine kinase / thiamine-phosphate diphosphorylase: thiD.
- Menaquinone => Menaquinol. Menaquinone + H+ + NADH <=> Menaquinol + NAD+ (R02964, EC 1.6.5.2). Catalysed by NAD(P)H dehydrogenase (quinone): wrbA.
- NAD+ => NADP+. ATP + NAD+ <=> ADP + NADP+ (R00104, EC 2.7.1.23). Catalysed by NAD+ kinase: KQR59_07195.
- Dihydrofolate <=> Folate. Dihydrofolate + NAD+ <=> Folate + NADH + H+ (R02235, EC 1.5.1.3). Catalysed by dihydrofolate reductase: KQR59_01075.
- Folate => Tetrahydrofolate. Tetrahydrofolate + 2 NAD+ <=> Folate + 2 NADH + 2 H+ (R00937, EC 1.5.1.3). Catalysed by dihydrofolate reductase: KQR59_01075.
- Tetrahydrofolate <=> THF-L-glutamate. ATP + Tetrahydrofolate + L-Glutamate <=> ADP + Orthophosphate + THF-L-glutamate (R00942, EC 6.3.2.17). Catalysed by dihydrofolate synthase / folylpolyglutamate synthase: KQR59_01345.
- Folate => Tetrahydrofolate. Tetrahydrofolate + 2 NADP+ <=> Folate + 2 NADPH + 2 H+ (R00940, EC 1.5.1.3). Catalysed by dihydrofolate reductase: KQR59_01075.
- Dihydrofolate <=> Folate. Dihydrofolate + NADP+ <=> Folate + NADPH + H+ (R02236, EC 1.5.1.3). Catalysed by dihydrofolate reductase: KQR59_01075.
- 4-Amino-5-hydroxymethyl-2-methylpyrimidine => 4-Amino-2-methyl-5-(phosphooxymethyl)pyrimidine. ATP + 4-Amino-5-hydroxymethyl-2-methylpyrimidine <=> ADP + 4-Amino-2-methyl-5-(phosphooxymethyl)pyrimidine (R03471, EC 2.7.1.49). Catalysed by hydroxymethylpyrimidine kinase / phosphomethylpyrimidine kinase / thiamine-phosphate diphosphorylase: thiD.
- Enzyme N6-(dihydrolipoyl)lysine <=> Enzyme N6-(lipoyl)lysine. Enzyme N6-(dihydrolipoyl)lysine + NAD+ <=> Enzyme N6-(lipoyl)lysine + NADH + H+ (R07618, EC 1.8.1.4). Catalysed by dihydrolipoyl dehydrogenase: lpdA (KQR59_07745).
- Pyridoxal <=> Pyridoxal phosphate. ATP + Pyridoxal <=> ADP + Pyridoxal phosphate (R00174, EC 2.7.1.35). Catalysed by pyridoxine kinase: pdxY (KQR59_00940).
- L-Methionine => S-Adenosyl-L-methionine. Orthophosphate + Diphosphate + S-Adenosyl-L-methionine <=> ATP + L-Methionine + H2O (R00177, EC 2.5.1.6). Catalysed by S-adenosylmethionine synthetase: metK (KQR59_08255).
- Pyridoxine <=> Pyridoxine phosphate. ATP + Pyridoxine <=> ADP + Pyridoxine phosphate (R01909, EC 2.7.1.35). Catalysed by pyridoxine kinase: pdxY.
- L-Cysteine => [Enzyme]-S-sulfanylcysteine. [Enzyme]-cysteine + L-Cysteine <=> [Enzyme]-S-sulfanylcysteine + L-Alanine (R07460, EC 2.8.1.7). Catalysed by cysteine desulfurase: KQR59_06410.
- Octanoic acid => [Lipoyl-carrier protein E2]-N6-octanoyl-L-lysine. ATP + Octanoic acid + Lipoyl-carrier protein E2 <=> [Lipoyl-carrier protein E2]-N6-octanoyl-L-lysine + AMP + Diphosphate (R12429, EC 6.3.1.20). Catalysed by lipoate---protein ligase: KQR59_03960.
- 7,8-Dihydrobiopterin => Tetrahydrobiopterin. Tetrahydrobiopterin + NADP+ <=> 7,8-Dihydrobiopterin + NADPH + H+ (R11765, EC 1.5.1.3). Catalysed by dihydrofolate reductase: KQR59_01075.
- THF-polyglutamate <=> THF-polyglutamate. ATP + THF-polyglutamate(n) + L-Glutamate <=> ADP + Orthophosphate + THF-polyglutamate(n+1) (R04241, EC 6.3.2.17). Catalysed by dihydrofolate synthase / folylpolyglutamate synthase: KQR59_01345.

Modules complete in this genome:
- Adenine ribonucleotide biosynthesis, IMP => ADP,ATP (M00049)
- Pyrimidine ribonucleotide biosynthesis, UMP => UDP/UTP,CDP/CTP (M00052)
- Glutathione biosynthesis, glutamate => glutathione (M00118)
- Coenzyme A biosynthesis, pantothenate => CoA (M00120)
- Biotin biosynthesis, pimeloyl-ACP/CoA => biotin (M00123)
- Lipoic acid biosynthesis, plants and bacteria, octanoyl-ACP => dihydrolipoyl-E2/H (M00881)
- Pyridoxal phosphate biosynthesis, R5P + glyceraldehyde-3P + glutamine => pyridoxal-P (M00916)
